One subsystem of RA9 (SystemsBioinformatics/pub-data), a genome-scale metabolic model of Pseudomonas putida KT2440: 7 reactions and 10 genes.

- ATP + 3-phospho-D-glycerate <=> ADP + 3-phospho-D-glyceroyl-phosphate in the system. phosphoglycerate kinase;3-phosphoglycerate kinase (EC 2.7.2.3), encoded by PP_4963.
- D-glyceraldehyde 3-phosphate + NAD+ + phosphate <=> 3-phospho-D-glyceroyl-phosphate + NADH + H+ in the system. glyceraldehyde-3-phosphate dehydrogenase;glyceraldehyde 3-phosphate dehydrogenase;NAD+-dependent glyceraldehyde-3-phosphate dehydrogenase;NAD-dependent glyceraldehyde-3-phosphate dehydrogenase (EC 1.2.1.12), encoded by PP_1009 or PP_2149.
- D-glyceraldehyde 3-phosphate <=> glycerone phosphate in the system. triosephosphate isomerase;triose-phosphate isomerase;D-glyceraldehyde-3-phosphate aldose-ketose-isomerase;triose phosphate isomerase (EC 5.3.1.1), encoded by PP_4715.
- 2-phospho-D-glycerate <=> phosphoenolpyruvate + H2O in the system. enolase;phosphoglycerate enolase;phosphopyruvate hydratase (EC 4.2.1.11), encoded by PP_1612.
- ADP + phosphoenolpyruvate + H+ => ATP + pyruvate in the system. pyruvate kinase (EC 2.7.1.40), encoded by PP_1362 or PP_4301.
- ATP + D-Glucose => ADP + D-glucose-6-phosphate + H+ in the system. alpha-D-glucopyranose 6-kinase;ATP:D-glucose 6-phosphotransferase;glucokinase;hexokinase (EC 2.7.1.1, 2.7.1.2), encoded by PP_1011.
- D-glucose-6-phosphate <=> beta-D-fructofuranose 6-phosphate in the system. phosphoglucose isomerase;glucose-6-phosphate isomerase;Glucose-6-phosphate isomerase;glucose 6-phosphate isomerase;phosphohexose isomerase (EC 5.3.1.9), encoded by PP_1808 or PP_4701.

Subsystem: glycolysis III (from glucose)